One carbon pool by folate in Mesorhizobium sp. LSHC440B00
Subsystem of 1287308.0 (lanl/friendlyNets), a genome-scale metabolic model of Mesorhizobium sp. LSHC440B00. It holds 9 reactions and 14 genes.
The model file names no subsystems; reactions are grouped by the subsystem or pathway that their identifiers have in BiGG, VMH, KEGG or MetaCyc, so a group may be only a fragment of its pathway.

1. 5-methyltetrahydrofolate:NADP+ oxidoreductase (rxn00910_c0), EC 1.5.1.20
   5-Methyltetrahydrofolate + NADP <=> 5-10-Methylenetetrahydrofolate + NADPH + H+  (cytosol)
   Genes: ESX29727.1 or ESX32682.1

2. 5,10-methylenetetrahydrofolate:NADP+ oxidoreductase (rxn00907_c0), EC 1.5.1.5
   NADP + 5-10-Methylenetetrahydrofolate <=> 5-10-Methenyltetrahydrofolate + NADPH  (cytosol)
   Genes: ESX29238.1 or ESX29303.1

3. 5,10-Methenyltetrahydrofolate 5-hydrolase(decyclizing) (rxn01211_c0), EC 3.5.4.9
   H2O + 5-10-Methenyltetrahydrofolate <=> H+ + 10-Formyltetrahydrofolate  (cytosol)
   Genes: ESX29238.1 or ESX29303.1

4. rxn03005 (rxn03005_c0), EC 2.1.2.2
   N-Formyl-GAR + 2 H+ + Tetrahydrofolate <=> GAR + H2O + 5-10-Methenyltetrahydrofolate  (cytosol)
   Genes: ESX25176.1

5. S-Aminomethyldihydrolipoylprotein:(6S)-tetrahydrofolate aminomethyltransferase (ammonia-forming) (rxn01652_c0), EC 2.1.2.10
   H2O + 5-10-Methenyltetrahydrofolate <=> H+ + 5-Formyltetrahydrofolate  (cytosol)
   Genes: ESX24527.1 or ESX29603.1

6. 5-Formyltetrahydrofolate cyclo-ligase (ADP-forming) (rxn01653_c0), EC 6.3.3.2
   5-Formyltetrahydrofolate + ATP => ADP + Phosphate + 5-10-Methenyltetrahydrofolate  (cytosol)
   Genes: ESX26447.1 or ESX27912.1

7. Formate:tetrahydrofolate ligase (ADP-forming) (rxn00690_c0), EC 6.3.4.3
   ATP + Formate + Tetrahydrofolate => ADP + Phosphate + 10-Formyltetrahydrofolate  (cytosol)
   Genes: ESX32144.1

8. 5,6,7,8-Tetrahydrofolate:NADP+ oxidoreductase (rxn00686_c0), EC 1.5.1.3
   NADP + Tetrahydrofolate <=> NADPH + H+ + Dihydrofolate  (cytosol)
   Genes: ESX25267.1 or ESX32764.1 or ESX31842.1 or ESX25205.1

9. Dihydrofolate:NADP+ oxidoreductase (rxn01602_c0), EC 1.5.1.3
   Dihydrofolate + NADP <=> Folate + NADPH + H+  (cytosol)
   Genes: ESX25267.1 or ESX32764.1 or ESX31842.1 or ESX25205.1